A KEGG organism pathway
Organism: Yersinia frederiksenii (Prokaryotes > Bacteria > Enterobacteria > Yersinia) (part 1 of 2)
Projected from a reference pathway through KEGG orthologs, so not all of it need apply to this organism.

Reaction sequence 1
Step 1: beta-D-Glucose 6-phosphate <=> D-Glucono-1,5-lactone 6-phosphate. beta-D-Glucose 6-phosphate + NADP+ <=> D-Glucono-1,5-lactone 6-phosphate + NADPH + H+ (R02736, EC 1.1.1.363, 1.1.1.49). Catalysed by glucose-6-phosphate 1-dehydrogenase: zwf (AW19_1050). Alternatively: beta-D-Glucose 6-phosphate + NAD+ <=> D-Glucono-1,5-lactone 6-phosphate + NADH + H+ (R10907, EC 1.1.1.363). Catalysed by glucose-6-phosphate 1-dehydrogenase: zwf.
Step 2: D-Glucono-1,5-lactone 6-phosphate <=> 6-Phospho-D-gluconate. D-Glucono-1,5-lactone 6-phosphate + H2O <=> 6-Phospho-D-gluconate (R02035, EC 3.1.1.31). Catalysed by 6-phosphogluconolactonase: AW19_2791, AW19_553.
Step 3: 6-Phospho-D-gluconate <=> D-Ribulose 5-phosphate. 6-Phospho-D-gluconate + NADP+ <=> D-Ribulose 5-phosphate + CO2 + NADPH + H+ (R01528, EC 1.1.1.44). Catalysed by 6-phosphogluconate dehydrogenase: gnd (AW19_676). Alternatively: 6-Phospho-D-gluconate + NAD+ <=> D-Ribulose 5-phosphate + CO2 + NADH + H+ (R10221, EC 1.1.1.343). Catalysed by 6-phosphogluconate dehydrogenase: gnd.
Step 4: D-Ribulose 5-phosphate <=> D-Xylulose 5-phosphate (R01529, EC 5.1.3.1). Catalysed by ribulose-phosphate 3-epimerase: rpe (AW19_3488).
Step 5: From the product of step 3: D-Ribulose 5-phosphate <=> D-Ribose 5-phosphate. D-Ribose 5-phosphate <=> D-Ribulose 5-phosphate (R01056, EC 5.3.1.6). Catalysed by ribose 5-phosphate isomerase A: rpiA (AW19_2388).
Step 6: D-Ribose 5-phosphate + D-Xylulose 5-phosphate <=> Sedoheptulose 7-phosphate + D-Glyceraldehyde 3-phosphate. Sedoheptulose 7-phosphate + D-Glyceraldehyde 3-phosphate <=> D-Ribose 5-phosphate + D-Xylulose 5-phosphate (R01641, EC 2.2.1.1). Catalysed by transketolase: tkt (AW19_2397).
Step 7: Sedoheptulose 7-phosphate + D-Glyceraldehyde 3-phosphate <=> D-Erythrose 4-phosphate + D-Fructose 6-phosphate (R08575, EC 2.2.1.2). Catalysed by transaldolase: tal (AW19_3946).
Step 8: D-Erythrose 4-phosphate + D-Xylulose 5-phosphate <=> D-Fructose 6-phosphate + D-Glyceraldehyde 3-phosphate. D-Fructose 6-phosphate + D-Glyceraldehyde 3-phosphate <=> D-Erythrose 4-phosphate + D-Xylulose 5-phosphate (R01067, EC 2.2.1.1). Catalysed by transketolase: tkt.
Step 9: D-Fructose 6-phosphate <=> alpha-D-Glucose 6-phosphate. alpha-D-Glucose 6-phosphate <=> D-Fructose 6-phosphate (R13199, EC 5.3.1.9). Catalysed by glucose-6-phosphate isomerase: pgi (AW19_2873).
Step 10: alpha-D-Glucose 6-phosphate <=> beta-D-Glucose 6-phosphate (R02739, EC 5.1.3.15, 5.3.1.9). Catalysed by glucose-6-phosphate 1-epimerase: AW19_1084; glucose-6-phosphate isomerase: pgi.

Reaction sequence 2
Step 1: D-Galacturonate <=> D-Tagaturonate (R01983, EC 5.3.1.12). Catalysed by glucuronate isomerase: AW19_2710.
Step 2: D-Tagaturonate <=> D-Altronate. D-Altronate + NAD+ <=> D-Tagaturonate + NADH + H+ (R02555, EC 1.1.1.58). Catalysed by tagaturonate reductase: AW19_2709.
Step 3: D-Altronate <=> 2-Dehydro-3-deoxy-D-gluconate. D-Altronate <=> 2-Dehydro-3-deoxy-D-gluconate + H2O (R01540, EC 4.2.1.7). Catalysed by altronate hydrolase: uxaA (AW19_2708).
Step 4: 2-Dehydro-3-deoxy-D-gluconate <=> 2-Dehydro-3-deoxy-6-phospho-D-gluconate. ATP + 2-Dehydro-3-deoxy-D-gluconate <=> ADP + 2-Dehydro-3-deoxy-6-phospho-D-gluconate (R01541, EC 2.7.1.45). Catalysed by 2-dehydro-3-deoxygluconokinase: AW19_3391.
Step 5: 2-Dehydro-3-deoxy-6-phospho-D-gluconate <=> Pyruvate + D-Glyceraldehyde 3-phosphate. 2-Dehydro-3-deoxy-6-phospho-D-gluconate <=> D-Glyceraldehyde 3-phosphate + Pyruvate (R05605, EC 4.1.2.14). Catalysed by 2-dehydro-3-deoxyphosphogluconate aldolase / (4S)-4-hydroxy-2-oxoglutarate aldolase: eda (AW19_1051).

Reaction sequence 3
Step 1: Sulfate <=> Adenylyl sulfate. ATP + Sulfate <=> Diphosphate + Adenylyl sulfate (R00529, EC 2.7.7.4). Catalysed by sulfate adenylyltransferase subunit 1: cysN (AW19_4097); sulfate adenylyltransferase subunit 2: cysD (AW19_4096).
Step 2: Adenylyl sulfate <=> 3'-Phosphoadenylyl sulfate. ATP + Adenylyl sulfate <=> ADP + 3'-Phosphoadenylyl sulfate (R00509, EC 2.7.1.25). Catalysed by adenylylsulfate kinase: cysC (AW19_4098).
Step 3: 3'-Phosphoadenylyl sulfate <=> Sulfite. Thioredoxin + 3'-Phosphoadenylyl sulfate <=> Thioredoxin disulfide + Sulfite + Adenosine 3',5'-bisphosphate (R02021, EC 1.8.4.8). Catalysed by phosphoadenosine phosphosulfate reductase: cysH (AW19_4093).
Step 4: Sulfite <=> Hydrogen sulfide. Hydrogen sulfide + 3 NADP+ + 3 H2O <=> Sulfite + 3 NADPH + 3 H+ (R00858, EC 1.8.1.2). Catalysed by sulfite reductase (NADPH) flavoprotein alpha-component: AW19_4091; sulfite reductase (NADPH) hemoprotein beta-component: cysI (AW19_4092).

Reaction sequence 4
Step 1: Nitrate => Nitrite. Nitrite + Acceptor + H2O <=> Nitrate + Reduced acceptor (R00798, EC 1.7.99.-). Catalysed by nitrate reductase (cytochrome): napA (AW19_341); nitrate reductase (cytochrome), electron transfer subunit: AW19_342. Alternatively: 2 Ferrocytochrome + Nitrate <=> 2 Ferricytochrome + Nitrite + H2O (R03071, EC 1.9.6.1). Catalysed by nitrate reductase (cytochrome): napA.
Step 2: Nitrite <=> Ammonia. Ammonia + 3 NAD+ + 2 H2O <=> Nitrite + 3 NADH + 3 H+ (R00787, EC 1.7.1.15). Catalysed by nitrite reductase (NADH) large subunit: nirB (AW19_3494); nitrite reductase (NADH) small subunit: nirD (AW19_3493). Alternatively: Ammonia + 2 H2O + 6 Ferricytochrome c <=> Nitrite + 6 Ferrocytochrome c + 6 H+ (R05712, EC 1.7.2.2). Catalysed by nitrite reductase (cytochrome c-552): nrfA (AW19_1627).

Reaction sequence 5
Step 1: Acetyl-CoA <=> Acetyl phosphate. Acetyl-CoA + Orthophosphate <=> CoA + Acetyl phosphate (R00230, EC 2.3.1.8). Catalysed by phosphate acetyltransferase: pta (AW19_1872).
Step 2: Acetyl phosphate <=> Acetate. ATP + Acetate <=> ADP + Acetyl phosphate (R00315, EC 2.7.2.1). Catalysed by acetate kinase: ackA (AW19_1871).

Reaction sequence 6
Step 1: Phosphoenolpyruvate + CO2 <=> Oxaloacetate. Orthophosphate + Oxaloacetate <=> H2O + Phosphoenolpyruvate + CO2 (R00345, EC 4.1.1.31). Catalysed by phosphoenolpyruvate carboxylase: AW19_3093.
Step 2: Oxaloacetate <=> (S)-Malate. (S)-Malate + NAD+ <=> Oxaloacetate + NADH + H+ (R00342, EC 1.1.1.37). Catalysed by malate dehydrogenase: mdh (AW19_3790).

Reaction sequence 7 (genes listed for only part of it)
Step 1: CO2 + D-Ribulose 1,5-bisphosphate <=> 3-Phospho-D-glycerate. Reaction R00024. No gene is listed for this step.
Step 2: 3-Phospho-D-glycerate <=> 3-Phospho-D-glyceroyl phosphate. ATP + 3-Phospho-D-glycerate <=> ADP + 3-Phospho-D-glyceroyl phosphate (R01512, EC 2.7.2.3). Catalysed by phosphoglycerate kinase: pgk (AW19_2395).
Step 3: 3-Phospho-D-glyceroyl phosphate <=> D-Glyceraldehyde 3-phosphate. D-Glyceraldehyde 3-phosphate + Orthophosphate + NAD+ <=> 3-Phospho-D-glyceroyl phosphate + NADH + H+ (R01061, EC 1.2.1.12). Catalysed by glyceraldehyde 3-phosphate dehydrogenase (phosphorylating): gap (AW19_1085), gap (AW19_1536).
Step 4: D-Glyceraldehyde 3-phosphate <=> Glycerone phosphate (R01015, EC 5.3.1.1). Catalysed by triosephosphate isomerase (TIM): tpiA (AW19_3114).
Step 5: D-Glyceraldehyde 3-phosphate + Glycerone phosphate <=> D-Fructose 1,6-bisphosphate. D-Fructose 1,6-bisphosphate <=> Glycerone phosphate + D-Glyceraldehyde 3-phosphate (R01068, EC 4.1.2.13). Catalysed by fructose-bisphosphate aldolase, class II: fbaA (AW19_2394).
Step 6: D-Fructose 1,6-bisphosphate <=> D-Fructose 6-phosphate. D-Fructose 1,6-bisphosphate + H2O <=> D-Fructose 6-phosphate + Orthophosphate (R00762, EC 3.1.3.11). Catalysed by fructose-1,6-bisphosphatase II: glpX (AW19_3109); fructose-1,6-bisphosphatase I: fbp (AW19_3785).
Step 7: D-Fructose 6-phosphate + D-Glyceraldehyde 3-phosphate <=> D-Erythrose 4-phosphate + D-Xylulose 5-phosphate. Reaction R01067 (tkt), as in step 8 of reaction sequence 1.
Step 8: D-Erythrose 4-phosphate + Glycerone phosphate <=> Sedoheptulose 1,7-bisphosphate. Sedoheptulose 1,7-bisphosphate <=> Glycerone phosphate + D-Erythrose 4-phosphate (R01829, EC 4.1.2.13). Catalysed by fructose-bisphosphate aldolase, class II: fbaA.
Step 9: From the product of step 7: D-Erythrose 4-phosphate + D-Fructose 6-phosphate <=> Sedoheptulose 7-phosphate + D-Glyceraldehyde 3-phosphate. Reaction R08575 (tal), as in step 7 of reaction sequence 1.
Step 10: From the product of step 8: Sedoheptulose 1,7-bisphosphate <=> Sedoheptulose 7-phosphate. Reaction R01845. No gene is listed for this step.
Step 11: Sedoheptulose 7-phosphate + D-Glyceraldehyde 3-phosphate <=> D-Ribose 5-phosphate + D-Xylulose 5-phosphate. Reaction R01641 (tkt), as in step 6 of reaction sequence 1.
Step 12: D-Ribose 5-phosphate <=> D-Ribulose 5-phosphate. Reaction R01056 (rpiA), as in step 5 of reaction sequence 1.
Step 13: From the product of step 11: D-Xylulose 5-phosphate <=> D-Ribulose 5-phosphate. Reaction R01529 (rpe), as in step 4 of reaction sequence 1.
Step 14: D-Ribulose 5-phosphate <=> D-Ribulose 1,5-bisphosphate. ATP + D-Ribulose 5-phosphate <=> ADP + D-Ribulose 1,5-bisphosphate (R01523, EC 2.7.1.19). Catalysed by phosphoribulokinase: AW19_3507.

Reaction sequence 8 (genes listed for only part of it)
Step 1: Acetyl-CoA <=> Pyruvate. 2 Reduced ferredoxin + Acetyl-CoA + CO2 + 2 H+ <=> 2 Oxidized ferredoxin + Pyruvate + CoA (R01196, EC 1.2.7.1). Catalysed by pyruvate-ferredoxin/flavodoxin oxidoreductase: nifJ (AW19_1306). Alternatively: Pyruvate + CoA + Oxidized flavodoxin <=> Acetyl-CoA + CO2 + Reduced flavodoxin (R10866, EC 1.2.8.1). Catalysed by pyruvate-ferredoxin/flavodoxin oxidoreductase: nifJ.
Step 2: Pyruvate <=> Phosphoenolpyruvate. ATP + Pyruvate + H2O <=> AMP + Phosphoenolpyruvate + Orthophosphate (R00199, EC 2.7.9.2). Catalysed by pyruvate, water dikinase: ppsA (AW19_1383).
Step 3: Phosphoenolpyruvate <=> Oxaloacetate. Reaction R00345 (AW19_3093), as in step 1 of reaction sequence 6.
Step 4: Oxaloacetate <=> (S)-Malate. Reaction R00342 (mdh), as in step 2 of reaction sequence 6.
Step 5: (S)-Malate <=> Fumarate. (S)-Malate <=> Fumarate + H2O (R01082, EC 4.2.1.2). Catalysed by fumarate hydratase, class I: fumA (AW19_26); fumarate hydratase, class II: fumC (AW19_1222).
Step 6: Fumarate <=> Succinate. Quinone + Succinate <=> Hydroquinone + Fumarate (R02164, EC 1.3.5.1). Catalysed by succinate dehydrogenase flavoprotein subunit: sdhA (AW19_513); succinate dehydrogenase iron-sulfur subunit: sdhB (AW19_514); succinate dehydrogenase cytochrome b subunit: sdhC (AW19_511); succinate dehydrogenase membrane anchor subunit: sdhD (AW19_512); succinate dehydrogenase flavoprotein subunit: frdA (AW19_3738); succinate dehydrogenase iron-sulfur subunit: frdB (AW19_3737); succinate dehydrogenase subunit C: frdC (AW19_3736); succinate dehydrogenase subunit D: frdD (AW19_3735).
Step 7: Succinate <=> Succinyl-CoA. ATP + Succinate + CoA <=> ADP + Orthophosphate + Succinyl-CoA (R00405, EC 6.2.1.5). Catalysed by succinyl-CoA synthetase alpha subunit: sucD (AW19_518); succinyl-CoA synthetase beta subunit: sucC (AW19_517).
Step 8: Succinyl-CoA <=> 2-Oxoglutarate. Reaction R01197. No gene is listed for this step.
Step 9: 2-Oxoglutarate <=> Isocitrate. Isocitrate + NADP+ <=> 2-Oxoglutarate + CO2 + NADPH + H+ (R00267, EC 1.1.1.42). Catalysed by isocitrate dehydrogenase: icd (AW19_1544).
Step 10: Isocitrate <=> cis-Aconitate. Isocitrate <=> cis-Aconitate + H2O (R01900, EC 4.2.1.3). Catalysed by aconitate hydratase 2 / 2-methylisocitrate dehydratase: acnB (AW19_4040); aconitate hydratase A / 2-methylisocitrate dehydratase: acnA (AW19_1169).
Step 11: cis-Aconitate <=> Citrate. Citrate <=> cis-Aconitate + H2O (R01325, EC 4.2.1.3). Catalysed by aconitate hydratase 2 / 2-methylisocitrate dehydratase: acnB; aconitate hydratase A / 2-methylisocitrate dehydratase: acnA.
Step 12: Citrate <=> (3S)-Citryl-CoA. Reaction R01322. No gene is listed for this step.
Step 13: (3S)-Citryl-CoA <=> Oxaloacetate + Acetyl-CoA. Reaction R00354. No gene is listed for this step.

Further reactions
- Acetyl-CoA <=> Malonyl-CoA. ATP + Acetyl-CoA + HCO3- <=> ADP + Orthophosphate + Malonyl-CoA (R00742, EC 6.4.1.2). Catalysed by acetyl-CoA carboxylase, biotin carboxylase subunit: accC (AW19_2825); acetyl-CoA carboxylase carboxyl transferase subunit alpha: accA (AW19_2250); acetyl-CoA carboxylase carboxyl transferase subunit beta: accD (AW19_1892); acetyl-CoA carboxylase biotin carboxyl carrier protein: accB (AW19_2824).
- 3-Hydroxypropionyl-CoA <=> Propenoyl-CoA. 3-Hydroxypropionyl-CoA <=> Propenoyl-CoA + H2O (R03045, EC 4.2.1.17). Catalysed by 3-hydroxyacyl-CoA dehydrogenase / enoyl-CoA hydratase / 3-hydroxybutyryl-CoA epimerase: fadJ (AW19_1926); 3-hydroxyacyl-CoA dehydrogenase / enoyl-CoA hydratase / 3-hydroxybutyryl-CoA epimerase / enoyl-CoA isomerase: fadB (AW19_2936).
- Propenoyl-CoA <=> Propanoyl-CoA. Propanoyl-CoA + NADP+ <=> Propenoyl-CoA + NADPH + H+ (R00919, EC 1.3.1.-). Catalysed by acrylyl-CoA reductase (NADPH): AW19_2820.
- Crotonoyl-CoA <=> (S)-3-Hydroxybutanoyl-CoA. (S)-3-Hydroxybutanoyl-CoA <=> Crotonoyl-CoA + H2O (R03026, EC 4.2.1.17). Catalysed by 3-hydroxyacyl-CoA dehydrogenase / enoyl-CoA hydratase / 3-hydroxybutyryl-CoA epimerase: fadJ; 3-hydroxyacyl-CoA dehydrogenase / enoyl-CoA hydratase / 3-hydroxybutyryl-CoA epimerase / enoyl-CoA isomerase: fadB.
- (S)-3-Hydroxybutanoyl-CoA <=> Acetoacetyl-CoA. (S)-3-Hydroxybutanoyl-CoA + NAD+ <=> Acetoacetyl-CoA + NADH + H+ (R01975, EC 1.1.1.35). Catalysed by 3-hydroxyacyl-CoA dehydrogenase / enoyl-CoA hydratase / 3-hydroxybutyryl-CoA epimerase: fadJ; 3-hydroxyacyl-CoA dehydrogenase / enoyl-CoA hydratase / 3-hydroxybutyryl-CoA epimerase / enoyl-CoA isomerase: fadB.
- Acetoacetyl-CoA <=> Acetyl-CoA. 2 Acetyl-CoA <=> CoA + Acetoacetyl-CoA (R00238, EC 2.3.1.16). Catalysed by acetyl-CoA acyltransferase: fadI (AW19_1927), fadA (AW19_2937).
- 2-Hydroxymuconate <=> gamma-Oxalocrotonate (R03966, EC 5.3.2.6). Catalysed by 4-oxalocrotonate tautomerase: dmpI (AW19_3392).
- Acetaldehyde <=> Acetyl-CoA. Acetaldehyde + CoA + NAD+ <=> Acetyl-CoA + NADH + H+ (R00228, EC 1.2.1.10). Catalysed by acetaldehyde dehydrogenase / alcohol dehydrogenase: adhE (AW19_1111).
- 2-Hydroxy-5-methyl-cis,cis-muconate <=> 2-Oxo-5-methyl-cis-muconate (R05389, EC 5.3.2.6). Catalysed by 4-oxalocrotonate tautomerase: dmpI.
- Oxaloacetate + Acetyl-CoA <=> Citrate. Citrate + CoA <=> Acetyl-CoA + H2O + Oxaloacetate (R00351, EC 2.3.3.1). Catalysed by citrate synthase: gltA (AW19_510).
- Isocitrate <=> Oxalosuccinate. Isocitrate + NADP+ <=> Oxalosuccinate + NADPH + H+ (R01899, EC 1.1.1.42). Catalysed by isocitrate dehydrogenase: icd.
- Oxalosuccinate <=> 2-Oxoglutarate. Oxalosuccinate <=> 2-Oxoglutarate + CO2 (R00268, EC 1.1.1.42). Catalysed by isocitrate dehydrogenase: icd.
- 2-Oxoglutarate <=> L-Glutamate. L-Glutamate + NADP+ + H2O <=> 2-Oxoglutarate + Ammonia + NADPH + H+ (R00248, EC 1.4.1.13, 1.4.1.4). Catalysed by glutamate dehydrogenase (NADP+): gdhA (AW19_3403); glutamate synthase (NADPH) large chain: gltB (AW19_2753); glutamate synthase (NADPH) small chain: gltD (AW19_2754).
- 5-Oxopentanoate <=> Glutarate. 5-Oxopentanoate + NAD+ + H2O <=> Glutarate + NADH + H+ (R02401, EC 1.2.1.20). Catalysed by succinate-semialdehyde dehydrogenase / glutarate-semialdehyde dehydrogenase: AW19_2806.
- L-Lysine <=> D-Lysine (R00460, EC 5.1.1.10). Catalysed by amino-acid racemase: AW19_1914.
- 2-Oxoadipate <=> (R)-2-Hydroxyglutarate. 2-Oxoadipate + Oxygen <=> (R)-2-Hydroxyglutarate + CO2 (R13011, EC 1.13.11.93). Catalysed by 2-oxoadipate dioxygenase/decarboxylase: AW19_1685.
- (R)-2-Hydroxyglutarate <=> 2-Oxoglutarate (R13036, EC 1.1.-.-). Catalysed by (R)-2-hydroxyglutarate dehydrogenase: AW19_1381.
- Glycine <=> L-Serine. 5,10-Methylenetetrahydrofolate + Glycine + H2O <=> Tetrahydrofolate + L-Serine (R00945, EC 2.1.2.1). Catalysed by glycine hydroxymethyltransferase: glyA (AW19_189).
- Hydroxypyruvate <=> D-Glycerate. D-Glycerate + NAD+ <=> Hydroxypyruvate + NADH + H+ (R01388, EC 1.1.1.81). Catalysed by glyoxylate/hydroxypyruvate/2-ketogluconate reductase: ghrB (AW19_3309); glyoxylate/hydroxypyruvate reductase: ghrA (AW19_1019).
- D-Glycerate <=> 2-Phospho-D-glycerate. D-Glycerate + ATP <=> 2-Phospho-D-glycerate + ADP (R08572, EC 2.7.1.165). Catalysed by glycerate 2-kinase: garK (AW19_3714).
- 2-Phospho-D-glycerate <=> Phosphoenolpyruvate. 2-Phospho-D-glycerate <=> Phosphoenolpyruvate + H2O (R00658, EC 4.2.1.11). Catalysed by enolase 1/2/3: eno (AW19_4083).
- 5-Carboxy-2-pentenoyl-CoA <=> (3S)-3-Hydroxyadipyl-CoA. 5-Carboxy-2-pentenoyl-CoA + H2O <=> (3S)-3-Hydroxyadipyl-CoA (R06942, EC 4.2.1.17). Catalysed by 3-hydroxyacyl-CoA dehydrogenase / enoyl-CoA hydratase / 3-hydroxybutyryl-CoA epimerase: fadJ; 3-hydroxyacyl-CoA dehydrogenase / enoyl-CoA hydratase / 3-hydroxybutyryl-CoA epimerase / enoyl-CoA isomerase: fadB.
- (3S)-3-Hydroxyadipyl-CoA <=> 3-Oxoadipyl-CoA. (3S)-3-Hydroxyadipyl-CoA + NAD+ <=> 3-Oxoadipyl-CoA + NADH + H+ (R06941, EC 1.1.1.35). Catalysed by 3-hydroxyacyl-CoA dehydrogenase / enoyl-CoA hydratase / 3-hydroxybutyryl-CoA epimerase: fadJ; 3-hydroxyacyl-CoA dehydrogenase / enoyl-CoA hydratase / 3-hydroxybutyryl-CoA epimerase / enoyl-CoA isomerase: fadB.
- 3-Oxoadipyl-CoA <=> Succinyl-CoA. Succinyl-CoA + Acetyl-CoA <=> CoA + 3-Oxoadipyl-CoA (R00829, EC 2.3.1.16). Catalysed by acetyl-CoA acyltransferase: fadI, fadA.
- Acetate <=> Acetyl-CoA. ATP + Acetate + CoA <=> AMP + Diphosphate + Acetyl-CoA (R00235, EC 6.2.1.1). Catalysed by acetyl-CoA synthetase: acs (AW19_3585).
- CO2 <=> Formate. CO2 + Hydrogen <=> Formate (R12754, EC 1.17.98.5). Catalysed by formate dehydrogenase (hydrogenase) / hydrogen-dependent carbon dioxide reductase: AW19_3721, AW19_642.
- Formate + Tetrahydrofolate <=> 10-Formyltetrahydrofolate. Tetrahydrofolate + Formate + ATP <=> ADP + Orthophosphate + 10-Formyltetrahydrofolate (R00943, EC 6.3.4.3). Catalysed by formate--tetrahydrofolate ligase: AW19_1200.
- 10-Formyltetrahydrofolate <=> 5,10-Methenyltetrahydrofolate. 5,10-Methenyltetrahydrofolate + H2O <=> 10-Formyltetrahydrofolate + H+ (R01655, EC 3.5.4.9). Catalysed by methylenetetrahydrofolate dehydrogenase (NADP+) / methenyltetrahydrofolate cyclohydrolase: folD (AW19_2023).
- 5,10-Methenyltetrahydrofolate <=> 5,10-Methylenetetrahydrofolate. 5,10-Methylenetetrahydrofolate + NADP+ <=> 5,10-Methenyltetrahydrofolate + NADPH (R01220, EC 1.5.1.5). Catalysed by methylenetetrahydrofolate dehydrogenase (NADP+) / methenyltetrahydrofolate cyclohydrolase: folD.
- 5,10-Methylenetetrahydrofolate <=> 5-Methyltetrahydrofolate. 5-Methyltetrahydrofolate + NAD+ <=> 5,10-Methylenetetrahydrofolate + NADH + H+ (R07168, EC 1.5.1.54). Catalysed by methylenetetrahydrofolate reductase (NADH): metF (AW19_3094).
- (2R)-3-Sulfolactate <=> 3-Sulfopyruvate. (2R)-3-Sulfolactate + NAD+ <=> 3-Sulfopyruvate + NADH + H+ (R07136, EC 1.1.1.37). Catalysed by malate dehydrogenase: mdh.
- L-Aspartate <=> 4-Phospho-L-aspartate. ATP + L-Aspartate <=> ADP + 4-Phospho-L-aspartate (R00480, EC 2.7.2.4). Catalysed by aspartate kinase: AW19_2875; bifunctional aspartokinase / homoserine dehydrogenase 1: thrA (AW19_3942); bifunctional aspartokinase / homoserine dehydrogenase 2: metL (AW19_3095).
- 4-Phospho-L-aspartate <=> L-Aspartate 4-semialdehyde. L-Aspartate 4-semialdehyde + Orthophosphate + NADP+ <=> 4-Phospho-L-aspartate + NADPH + H+ (R02291, EC 1.2.1.11). Catalysed by aspartate-semialdehyde dehydrogenase: asd (AW19_3434).
- Ascorbate <=> L-Ascorbate 6-phosphate. Protein N(pi)-phospho-L-histidine + Ascorbate <=> Protein histidine + L-Ascorbate 6-phosphate (R07671, EC 2.7.1.194). Catalysed by ascorbate PTS system EIIA or EIIAB component: AW19_1874; ascorbate PTS system EIIB component: AW19_1875; ascorbate PTS system EIIC component: AW19_1876.
- L-Ribulose 5-phosphate <=> D-Xylulose 5-phosphate (R05850, EC 5.1.3.4). Catalysed by L-ribulose-5-phosphate 4-epimerase: araD (AW19_1179).
- 3-Oxopropanoate <=> Acetyl-CoA. 3-Oxopropanoate + CoA + NAD+ <=> Acetyl-CoA + CO2 + NADH + H+ (R00705, EC 1.2.1.18, 1.2.1.27). Catalysed by malonate-semialdehyde dehydrogenase (acetylating) / methylmalonate-semialdehyde dehydrogenase: mmsA (AW19_3420).
- 3-Oxopropanoate <=> Acetyl-CoA. 3-Oxopropanoate + CoA + NADP+ <=> Acetyl-CoA + CO2 + NADPH + H+ (R00706, EC 1.2.1.18). Catalysed by malonate-semialdehyde dehydrogenase (acetylating) / methylmalonate-semialdehyde dehydrogenase: mmsA.
- D-Fructose 6-phosphate <=> D-Fructose 1,6-bisphosphate. ATP + D-Fructose 6-phosphate <=> ADP + D-Fructose 1,6-bisphosphate (R00756, EC 2.7.1.11). Catalysed by 6-phosphofructokinase 1: pfkA (AW19_3117).
- 6-Phospho-D-gluconate <=> 2-Dehydro-3-deoxy-6-phospho-D-gluconate. 6-Phospho-D-gluconate <=> 2-Dehydro-3-deoxy-6-phospho-D-gluconate + H2O (R02036, EC 4.2.1.12). Catalysed by phosphogluconate dehydratase: edd (AW19_1839).
- Oxaloacetate <=> Phosphoenolpyruvate. ATP + Oxaloacetate <=> ADP + Phosphoenolpyruvate + CO2 (R00341, EC 4.1.1.49). Catalysed by phosphoenolpyruvate carboxykinase (ATP): pckA (AW19_3472).
- (S)-Malate <=> Pyruvate + CO2. (S)-Malate + NADP+ <=> Pyruvate + CO2 + NADPH + H+ (R00216, EC 1.1.1.40). Catalysed by malate dehydrogenase (oxaloacetate-decarboxylating)(NADP+): maeB (AW19_347).
- (Z)-But-2-ene-1,2,3-tricarboxylate <=> (2S,3R)-3-Hydroxybutane-1,2,3-tricarboxylate. (2S,3R)-3-Hydroxybutane-1,2,3-tricarboxylate <=> (Z)-But-2-ene-1,2,3-tricarboxylate + H2O (R04425, EC 4.2.1.99). Catalysed by aconitate hydratase 2 / 2-methylisocitrate dehydratase: acnB; aconitate hydratase A / 2-methylisocitrate dehydratase: acnA.
- Glycolate <=> Glyoxylate. Glycolate + NADP+ <=> Glyoxylate + NADPH + H+ (R00465, EC 1.1.1.79). Catalysed by glyoxylate/hydroxypyruvate/2-ketogluconate reductase: ghrB; glyoxylate/hydroxypyruvate reductase: ghrA.
- (S)-Malate <=> Glyoxylate. (S)-Malate + CoA <=> Acetyl-CoA + H2O + Glyoxylate (R00472, EC 2.3.3.9). Catalysed by malate synthase: aceB (AW19_2883).
- Pyruvate <=> Phosphoenolpyruvate. ATP + Pyruvate <=> ADP + Phosphoenolpyruvate (R00200, EC 2.7.1.40). Catalysed by pyruvate kinase: pyk (AW19_1048), pyk (AW19_1371).
- Pyruvate <=> Acetyl-CoA. Pyruvate + CoA + NAD+ <=> Acetyl-CoA + CO2 + NADH + H+ (R00209, EC 1.2.1.104). Catalysed by pyruvate dehydrogenase E1 component: aceE (AW19_4034); dihydrolipoyl dehydrogenase: AW19_3080, lpdA (AW19_4036); pyruvate dehydrogenase E2 component (dihydrolipoyllysine-residue acetyltransferase): aceF (AW19_4035).
- Pyruvate <=> Acetyl-CoA. Acetyl-CoA + Formate <=> CoA + Pyruvate (R00212, EC 2.3.1.54). Catalysed by formate C-acetyltransferase: pflB (AW19_1699).
- Succinate semialdehyde <=> Succinate. Succinate semialdehyde + NAD+ + H2O <=> Succinate + NADH + H+ (R00713, EC 1.2.1.16). Catalysed by succinate-semialdehyde dehydrogenase / glutarate-semialdehyde dehydrogenase: AW19_2806.
- Succinate semialdehyde <=> Succinate. Succinate semialdehyde + NADP+ + H2O <=> Succinate + NADPH + H+ (R00714, EC 1.2.1.16, 1.2.1.79). Catalysed by succinate-semialdehyde dehydrogenase / glutarate-semialdehyde dehydrogenase: AW19_2806.
- L-Glutamate <=> L-Glutamine. 2 L-Glutamate + NADP+ <=> L-Glutamine + 2-Oxoglutarate + NADPH + H+ (R00114, EC 1.4.1.13). Catalysed by glutamate synthase (NADPH) large chain: gltB; glutamate synthase (NADPH) small chain: gltD.
- 2-Oxoglutarate <=> Succinyl-CoA. 2-Oxoglutarate + CoA + NAD+ <=> Succinyl-CoA + CO2 + NADH + H+ (R08549, EC 1.2.1.105). Catalysed by 2-oxoglutarate dehydrogenase E1 component: sucA (AW19_515); dihydrolipoyl dehydrogenase: AW19_3080, lpdA; 2-oxoglutarate dehydrogenase E2 component (dihydrolipoamide succinyltransferase): sucB (AW19_516).
- L-Glutamate <=> 4-Aminobutanoate. L-Glutamate <=> 4-Aminobutanoate + CO2 (R00261, EC 4.1.1.15). Catalysed by glutamate decarboxylase: AW19_2696.
- L-Glutamate <=> L-Glutamyl-tRNA(Glu). tRNA(Glu) + L-Glutamate + ATP <=> L-Glutamyl-tRNA(Glu) + Diphosphate + AMP (R05578, EC 6.1.1.17). Catalysed by glutamyl-tRNA synthetase: gltX (AW19_380).
- L-Glutamyl-tRNA(Glu) <=> (S)-4-Amino-5-oxopentanoate. L-Glutamyl-tRNA(Glu) + NADPH + H+ <=> (S)-4-Amino-5-oxopentanoate + tRNA(Glu) + NADP+ (R04109, EC 1.2.1.70). Catalysed by glutamyl-tRNA reductase: hemA (AW19_1007).

This pathway is Microbial metabolism in diverse environments - Yersinia frederiksenii.
KEGG pathway yfr01120
Class: Pathway map
